Salmonella_typhimurium_LT2_SEED_model (yw595/SEED): Arginine and proline metabolism
Organism: Salmonella enterica subsp. enterica serovar Typhimurium str. LT2
30 reactions and 28 genes.
The model file names no subsystems; reactions are grouped by the subsystem or pathway that their identifiers have in BiGG, VMH, KEGG or MetaCyc, so a group may be only a fragment of its pathway.

1. L-Arginine carboxy-lyase (rxn00405), EC 4.1.1.19
   L-Arginine + H+ -> CO2 + Agmatine  (cytosol)
   Genes: (peg.2979) or (peg.4134)

2. Agmatine amidinohydrolase (rxn00858), EC 3.5.3.11
   H2O + Agmatine <-> Urea + Putrescine  (cytosol)
   Genes: peg.2971

3. Urea:carbon-dioxide ligase (ADP-forming) (rxn00560), EC 6.3.4.6
   ATP + Urea + H2CO3 -> ADP + Phosphate + H+ + Allophanate  (cytosol)
   Genes: AUTOCOMPLETION

4. Urea-1-carboxylate amidohydrolase (rxn00002), EC 3.5.1.54
   H2O + 3 H+ + Allophanate -> 2 CO2 + 2 NH3  (cytosol)
   Genes: peg.685 and peg.686

5. putrescine:2-oxoglutarate aminotransferase (rxn00856), EC 2.6.1.29
   2-Oxoglutarate + Putrescine <-> L-Glutamate + 4-Aminobutanal  (cytosol)
   Genes: peg.3108

6. ATP:L-glutamate 5-phosphotransferase (rxn00179), EC 2.7.2.11
   ATP + L-Glutamate + H+ <-> ADP + L-Glutamyl 5-phosphate  (cytosol)
   Genes: peg.310

7. L-Glutamate-5-semialdehyde:NADP+ 5-oxidoreductase (phosphorylationg) (rxn02373), EC 1.2.1.41
   NADPH + L-Glutamyl 5-phosphate -> NADP + Phosphate + L-Glutamate5-semialdehyde  (cytosol)
   Genes: peg.311

8. L-Glutamate 5-semialdehyde:NAD+ oxidoreductase (rxn00183), EC 1.5.1.12
   H2O + NAD + L-Glutamate5-semialdehyde <-> NADH + L-Glutamate + 2 H+  (cytosol)
   Genes: peg.4533

9. N2-succinyl-L-ornithine:2-oxoglutarate 5-aminotransferase (rxn02944), EC 2.6.1.81
   2-Oxoglutarate + N2-Succinyl-L-ornithine <-> L-Glutamate + N-Succinyl-L-glutamate 5-semialdehyde  (cytosol)
   Genes: peg.1261

10. N2-Acetyl-L-ornithine:2-oxoglutarate aminotransferase (rxn01637), EC 2.6.1.11
   2-Oxoglutarate + N-Acetylornithine <-> L-Glutamate + 2-Acetamido-5-oxopentanoate  (cytosol)
   Genes: peg.3348

11. Acetyl-CoA:L-glutamate N-acetyltransferase (rxn00192), EC 2.3.1.1
   Acetyl-CoA + L-Glutamate -> CoA + H+ + N-Acetyl-L-glutamate  (cytosol)
   Genes: peg.2885

12. ATP:N-acetyl-L-glutamate 5-phosphotransferase (rxn01917), EC 2.7.2.8
   ATP + H+ + N-Acetyl-L-glutamate <-> ADP + n-acetylglutamyl-phosphate  (cytosol)
   Genes: peg.3975

13. N-Acetyl-L-glutamate-5-semialdehyde:NADP+ 5-oxidoreductase (rxn02465), EC 1.2.1.38
   NADPH + n-acetylglutamyl-phosphate -> NADP + Phosphate + 2-Acetamido-5-oxopentanoate  (cytosol)
   Genes: peg.3974

14. N-succinyl-L-glutamate amidohydrolase (rxn00291), EC 3.5.1.96
   H2O + N-Succinyl-L-glutamate <-> L-Glutamate + Succinate  (cytosol)
   Genes: peg.1265

15. N-succinyl-L-glutamate 5-semialdehyde:NAD+ oxidoreductase (rxn03422), EC 1.2.1.71
   H2O + NAD + N-Succinyl-L-glutamate 5-semialdehyde <-> NADH + 2 H+ + N-Succinyl-L-glutamate  (cytosol)
   Genes: peg.1263

16. L-glutamate 5-semialdehyde dehydratase (spontaneous) (rxn02374)
   L-Glutamate5-semialdehyde -> H2O + H+ + 1-Pyrroline-5-carboxylate  (cytosol)
   Genes: none (spontaneous)

17. L-Proline:NAD+ 5-oxidoreductase (rxn00929), EC 1.5.1.2
   NAD + L-Proline <-> NADH + H+ + 1-Pyrroline-5-carboxylate  (cytosol)
   Genes: peg.372

18. Proline dehydrogenase (rxn09188), EC 1.5.99.8
   FAD + L-Proline <-> FADH2 + 1-Pyrroline-5-carboxylate  (cytosol)
   Genes: peg.4533

19. L-Proline:NADP+ 5-oxidoreductase (rxn00931), EC 1.5.1.2
   NADP + L-Proline <-> NADPH + H+ + 1-Pyrroline-5-carboxylate  (cytosol)
   Genes: peg.372

20. 4-Aminobutyraldehyde:NAD+ oxidoreductase (rxn01459), EC 1.2.1.3
   H2O + NADP + 4-Aminobutanal <-> NADPH + 2 H+ + GABA  (cytosol)
   Genes: peg.3020

21. 4-aminobutanal:NAD+ 1-oxidoreductase (rxn01851), EC 1.2.1.3
   H2O + NAD + 4-Aminobutanal <-> NADH + 2 H+ + GABA  (cytosol)
   Genes: (peg.1546) or (peg.3020)

22. succinyl-CoA:L-arginine N2-succinyltransferase (rxn00601), EC 2.3.1.109
   L-Arginine + Succinyl-CoA -> CoA + H+ + N2-Succinyl-L-arginine  (cytosol)
   Genes: peg.1262

23. N2-succinyl-L-arginine iminohydrolase (decarboxylating) (rxn02927), EC 3.5.3.23
   2 H2O + 2 H+ + N2-Succinyl-L-arginine -> CO2 + 2 NH3 + N2-Succinyl-L-ornithine  (cytosol)
   Genes: peg.1264

24. L-Arginine iminohydrolase (rxn00395), EC 3.5.3.6
   H2O + L-Arginine -> NH3 + Citrulline  (cytosol)
   Genes: peg.4295

25. Carbamoyl-phosphate:L-ornithine carbamoyltransferase (rxn01019), EC 2.1.3.3
   Ornithine + Carbamoylphosphate <-> Phosphate + 2 H+ + Citrulline  (cytosol)
   Genes: peg.4293 and peg.4297

26. N2-Acetyl-L-ornithine amidohydrolase (rxn00469), EC 3.5.1.16
   H2O + N-Acetylornithine <-> Acetate + Ornithine  (cytosol)
   Genes: peg.3973

27. L-Ornithine carboxy-lyase (rxn00470), EC 4.1.1.17
   Ornithine + H+ -> CO2 + Putrescine  (cytosol)
   Genes: (peg.674) or (peg.3006)

28. L-Proline,2-oxoglutarate:oxygen oxidoreductase (4-hydroxylating) (rxn00932), EC 1.14.11.2
   O2 + 2-Oxoglutarate + L-Proline -> CO2 + Succinate + trans-4-Hydroxy-L-proline  (cytosol)
   Genes: AUTOCOMPLETION

29. trans-4-Hydroxy-L-proline:NAD+ oxidoreductase (rxn02359), EC 1.5.1.12
   FAD + trans-4-Hydroxy-L-proline <-> FADH2 + 3-Hydroxy-L-1-pyrroline-5-carboxylate  (cytosol)
   Genes: peg.4533

30. L-1-Pyrroline-3-hydroxy-5-carboxylate:NADP+ oxidoreductase (rxn03072), EC 1.5.1.12
   2 H2O + NADP + 3-Hydroxy-L-1-pyrroline-5-carboxylate <-> NADPH + H+ + 4-Hydroxy-L-glutamate  (cytosol)
   Genes: AUTOCOMPLETION